One subsystem of AGORA2 Escherichia coli KTE181, a genome-scale metabolic model of Escherichia coli KTE181, version 2.01: 18 reactions and 40 genes.

1. 2-Hydroxy-3-oxoadipate glyoxylate-lyase (carboxylating)
   2-Hydroxy-3-oxoadipate + Carbon dioxide <=> 2-Oxoglutarate + glyoxylate + proton  (cytosol)
   Genes: A139_RS14245

2. glyoxalate carboligase, EC 4.1.1.47
   2 glyoxylate + proton => 2-Hydroxy-3-oxopropanoate + Carbon dioxide  (cytosol)
   Genes: WP_001309310.1 or A139_RS00350

3. hydroxypyruvate isomerase, EC 5.3.1.22
   3-hydroxypyruvate <=> 2-Hydroxy-3-oxopropanoate  (cytosol)
   Genes: A139_RS00345 or WP_000943556.1

4. tartronate semialdehyde reductase irreversible
   2-Hydroxy-3-oxopropanoate + proton + Nicotinamide adenine dinucleotide - reduced => D-glycerate + Nicotinamide adenine dinucleotide  (cytosol)
   Genes: (A139_RS00340 or WP_001377077.1 or WP_000765839.1 or A139_RS09675) or (A139_RS09675 or WP_001377077.1 or A139_RS00340 or WP_000765839.1)

5. Glycerate Kinase, EC 2.7.1.165, 2.7.1.31
   ATP + D-glycerate => D-Glycerate 2-phosphate + ADP + proton  (cytosol)
   Genes: A139_RS17980 or A139_RS13575 or WP_001302086.1

6. tartronate semialdehyde reductase, NADP, EC 1.1.1.60
   2-Hydroxy-3-oxopropanoate + proton + Nicotinamide adenine dinucleotide phosphate - reduced <=> D-glycerate + Nicotinamide adenine dinucleotide phosphate  (cytosol)
   Genes: (WP_000765839.1 or WP_001377077.1 or A139_RS00340 or A139_RS09675) or (A139_RS09675 or WP_000765839.1 or WP_001377077.1 or A139_RS00340)

7. Glyoxylate Oxidase
   glyoxylate + Water + Nicotinamide adenine dinucleotide => 2 proton + Nicotinamide adenine dinucleotide - reduced + oxalate(2-)  (cytosol)
   Genes: WP_000153502.1 or WP_000115926.1 or WP_001065562.1 or WP_001075682.1 or WP_001309845.1

8. Formyl-CoA transferase, EC 2.8.3.16
   formyl-CoA(4-) + proton + oxalate(2-) => Formate + oxalyl-CoA  (cytosol)
   Genes: WP_001532487.1

9. Formate Dehydrogenase, EC 1.2.1.2
   Formate + Nicotinamide adenine dinucleotide => Carbon dioxide + Nicotinamide adenine dinucleotide - reduced  (cytosol)
   Genes: A139_RS18920 or (A139_RS18930 or A139_RS18935) or A139_RS18925 or A139_RS18785 or (A139_RS05720 or A139_RS05725) or A139_RS05735 or A139_RS05730 or A139_RS05715

10. Glyoxylate synthase, reversible, EC 2.3.3.9
   Coenzyme A + proton + L-malate <=> Acetyl-CoA + glyoxylate + Water  (cytosol)
   Genes: 1181727.3.4162_44.peg

11. Glycolaldehyde Dehydrogenase, EC 1.2.1.21
   glycolaldehyde + Water + Nicotinamide adenine dinucleotide => glycolate + 2 proton + Nicotinamide adenine dinucleotide - reduced  (cytosol)
   Genes: A139_RS19225

12. Glycoaldehyde:CO2 ligase, EC 4.1.1.40
   Carbon dioxide + glycolaldehyde => proton + 3-hydroxypyruvate  (cytosol)
   Genes: WP_000843779.1 or A139_RS18750

13. lacaldehyde reductase (S-propane-1,2-diol forming), EC 1.1.1.77
   proton + (S)-lactaldehyde + Nicotinamide adenine dinucleotide - reduced <=> (S)-propane-1,2-diol + Nicotinamide adenine dinucleotide  (cytosol)
   Genes: (WP_000013588.1 or A139_RS11750) or (WP_000013588.1 or A139_RS11750)

14. Phosphoglycolate Phosphatase, EC 3.1.3.18
   2-phosphonatoglycolate(3-) + Water => glycolate + hydrogenphosphate  (cytosol)
   Genes: WP_001031720.1 or A139_RS08530

15. (R,R)-tartrate carboxy-lyase (D-glycerate-forming), irreversible
   proton + L-tartrate => Carbon dioxide + D-glycerate  (cytosol)
   Genes: A139_RS17165 and A139_RS17165

16. L(+)-tartrate dehydratase, EC 4.2.1.32
   L-tartrate => Water + Oxaloacetate  (cytosol)
   Genes: A139_RS09970 or A139_RS09975

17. tartrate dehydrogenase, EC 1.1.1.93
   Nicotinamide adenine dinucleotide + L-tartrate <=> proton + Nicotinamide adenine dinucleotide - reduced + Oxaloglycolate  (cytosol)
   Genes: (A139_RS17165 and A139_RS17165) or (WP_000978516.1 or A139_RS17165)

18. meso-Tartaric acid:NAD+ oxidoreductase, EC 1.1.1.93
   Nicotinamide adenine dinucleotide + meso-Tartrate <=> proton + Nicotinamide adenine dinucleotide - reduced + Oxaloglycolate  (cytosol)
   Genes: (A139_RS17165 and A139_RS17165) or (WP_000978516.1 or A139_RS17165)

Genes: A139_RS14245, A139_RS18920, A139_RS18930, A139_RS18935, A139_RS18925, A139_RS18785, A139_RS05720, A139_RS05725, A139_RS05735, A139_RS05730, A139_RS05715, WP_001532487.1, A139_RS19225, WP_000843779.1, A139_RS18750, WP_001309310.1, A139_RS00350, WP_000153502.1, WP_000115926.1, WP_001065562.1, WP_001075682.1, WP_001309845.1, 1181727.3.4162_44.peg, A139_RS17980, A139_RS13575, WP_001302086.1, A139_RS00345, WP_000943556.1, WP_000013588.1, A139_RS11750, WP_001031720.1, A139_RS08530, A139_RS17165, A139_RS09970, A139_RS09975, WP_000978516.1, A139_RS00340, WP_001377077.1, WP_000765839.1, A139_RS09675

Subsystem: Glyoxylate and dicarboxylate metabolism